One subsystem of ecYeastGEM_LpH (SysBioChalmers/workshops), a genome-scale metabolic model of Saccharomyces cerevisiae S288C: 5 reactions and 5 genes.

reaction | equation | compartment | EC | gene rule | PMID
dolichyl-phosphate-mannose--protein mannosyltransferase (arm) | dolichyl D-mannosyl phosphate => pmet_r_0362 | endoplasmic reticulum | - | (PMT2 and PMT1) or PMT5 or PMT4 or PMT3 | -
dolichyl-phosphate-mannose--protein mannosyltransferase (No1) | pmet_r_0362 [endoplasmic reticulum] + 0.05176 prot_P31382 [cytoplasm] + 0.05176 prot_P33775 [cytoplasm] => dolichyl phosphate [endoplasmic reticulum] + H+ [endoplasmic reticulum] + mannan [endoplasmic reticulum] | several | - | PMT2 and PMT1 | -
dolichyl-phosphate-mannose--protein mannosyltransferase (No2) | pmet_r_0362 [endoplasmic reticulum] + 3.91788e-06 prot_P52867 [cytoplasm] => dolichyl phosphate [endoplasmic reticulum] + H+ [endoplasmic reticulum] + mannan [endoplasmic reticulum] | several | - | PMT5 | -
dolichyl-phosphate-mannose--protein mannosyltransferase (No3) | pmet_r_0362 [endoplasmic reticulum] + 0.05176 prot_P46971 [cytoplasm] => dolichyl phosphate [endoplasmic reticulum] + H+ [endoplasmic reticulum] + mannan [endoplasmic reticulum] | several | - | PMT4 | -
dolichyl-phosphate-mannose--protein mannosyltransferase (No4) | pmet_r_0362 [endoplasmic reticulum] + 0.05176 prot_P47190 [cytoplasm] => dolichyl phosphate [endoplasmic reticulum] + H+ [endoplasmic reticulum] + mannan [endoplasmic reticulum] | several | - | PMT3 | -

Genes: PMT2, PMT1, PMT5, PMT4, PMT3

Subsystem: Mannose type O-glycan biosynthesis